One subsystem of Lactobacillus delbrueckii subsp. delbrueckii strain KACC 13439 (Tjmoutinho/Lactobacillus), a genome-scale metabolic model of Lactobacillus delbrueckii subsp. delbrueckii: 3 reactions and 4 genes.
The model file names no subsystems; reactions are grouped by the subsystem or pathway that their identifiers have in BiGG, VMH, KEGG or MetaCyc, so a group may be only a fragment of its pathway.

reaction | equation | compartment | EC | gene rule | PMID
trans-3-Chloro-2-propene-1-ol:NAD+ oxidoreductase | NAD + trans-3-Chloro-2-propene-1-ol ⇌ NADH + H+ + 3-Chloroallyl aldehyde | cytosol | 1.1.1.1 | 83684_._4_._peg_._1500 or 83684_._4_._peg_._842 or 83684_._4_._peg_._935 | -
cis-3-Chloro-2-propene-1-ol:NAD+ oxidoreductase | NAD + cis-3-Chloro-2-propene-1-ol ⇌ NADH + H+ + cis-3-Chloroallyl aldehyde | cytosol | 1.1.1.1 | 83684_._4_._peg_._1500 or 83684_._4_._peg_._842 or 83684_._4_._peg_._935 | -
dichloromethane chloride-lyase (adding H2O; chloride-hydrolysing; formaldehyde-forming) | H2O + Dichloromethane ⇌ Formaldehyde + 2 H+ + 2 Cl- | cytosol | 4.5.1.3 | 83684_._4_._peg_._525 | -

Subsystem: Chloroalkane and chloroalkene degradation